A KEGG organism pathway
Organism: Sinorhizobium meliloti BL225C (Prokaryotes > Bacteria > Alphaproteobacteria > Sinorhizobium)
Genes are placed on KEGG's reference pathway by orthology. The organism may not use every step.
Only part of this genome's gene assignments is listed here.

## Reactions
* Nitrogen => Ammonia. 16 ATP + Nitrogen + 8 Reduced ferredoxin + 8 H+ + 16 H2O <=> 16 Orthophosphate + 16 ADP + 8 Oxidized ferredoxin + 2 Ammonia + Hydrogen (R05185, EC 1.18.6.1). Catalysed by nitrogenase molybdenum-iron protein alpha chain: SinmeB_6032; nitrogenase iron protein NifH: SinmeB_6031; nitrogenase molybdenum-iron protein beta chain: SinmeB_6033.
* Nitrite => Nitric oxide. Nitric oxide + H2O + Ferricytochrome c <=> Nitrite + Ferrocytochrome c + H+ (R00783, EC 1.7.2.1). Catalysed by nitrite reductase (NO-forming): SinmeB_6185.
* Nitrite => Nitric oxide. Nitric oxide + H2O + Oxidized azurin <=> Nitrite + Reduced azurin + H+ (R00785, EC 1.7.2.1). Catalysed by nitrite reductase (NO-forming): SinmeB_6185.
* Nitrite => Ammonia. Ammonia + 3 NAD+ + 2 H2O <=> Nitrite + 3 NADH + 3 H+ (R00787, EC 1.7.1.4). Catalysed by nitrite reductase [NAD(P)H] large subunit: SinmeB_3565.

This pathway is Nitrogen cycle - Sinorhizobium meliloti BL225C.
KEGG pathway smq01310
Class: Pathway map

This map is essentially the same as map00910 Nitrogen metabolism, but an emphasis here is how chemical compounds are transformed as a biogeochemical cycle and how different microorganisms are involved in specific transformation processes represented by KEGG module M numbers. They include: nitrogen fixation of converting atmospheric nitrogen to ammonia by diazotrophs, such as Rhizobium and Klebsiella, nitrification or oxidation of ammonia to nitrite and nitrate by denitrifying bacteria, such as Nitrosospira, denitrification or reduction of nitrate ultimately to molecular nitrogen by denitrifying bacteria, such as Pseudomonas, dissimilatory nitrate reduction from nitrate to ammonia by many bacteria including Enterobacteria, and annamox or anaerobic ammonium oxidation for conversion of nitrite and ammonium ion directly to molecular nitrogen by certain Planctomycetota. In the nitrogen cycle, eukaryotes are involved only in the energy-consuming assimilatory nitrate reduction. More details of organism groups responsible for each transformation step can be viewed from Taxonomy mapping.

## Modules complete in this genome
* Denitrification, nitrate => nitrogen (M00529)
* Assimilatory nitrate reduction, nitrate => ammonia (M00531)
* Nitrogen fixation, nitrogen => ammonia (M00175)
